One subsystem of Path2Models BMID000000141508, a genome-scale metabolic model of Thermoanaerobacterium thermosaccharolyticum (strain ATCC 7956 / DSM 571 / NCIB 9385 / NCA 3814): 19 reactions and 25 genes.
The model assigns no subsystems; reactions are grouped by the KEGG pathway of their KEGG reaction, so a group may be only a fragment of its pathway. Arrows are two-way because the pipeline did not curate directions.

reaction | equation | compartment | EC | gene rule | PMID
Acetyl-CoA:acetyl-CoA C-acetyltransferase | CoA + acetoacetyl-CoA(4-) <-> 2 acetyl-CoA(4-) | intracellular | 2.3.1.16, 2.3.1.9 | TTHE_RS08230 [Tthe_1656] | -
1-Deoxy-D-xylulose-5-phosphate pyruvate-lyase (carboxylating) | H(+) + pyruvate + D-glyceraldehyde 3-phosphate <-> CO(2) + 1-deoxy-D-xylulose 5-phosphate(2-) | intracellular | 2.2.1.7 | dxs [Tthe_1314] or MetaCyc_GHGH_1357_MONOMER | -
1-Deoxy-D-xylulose-5-phosphate isomeroreductase | H(+) + NADPH + 1-deoxy-D-xylulose 5-phosphate(2-) <-> 2-C-methyl-D-erythritol 4-phosphate(2-) + NADP(+) | intracellular | 1.1.1.267 | dxr [Tthe_1418] or MetaCyc_GHGH_1461_MONOMER | -
CTP: 2-C-Methyl-D-erythritol 4-phosphate cytidylyltransferase | H(+) + diphosphate(3-) + 4-CDP-2-C-methyl-D-erythritol(2-) <-> H(+) + 2-C-methyl-D-erythritol 4-phosphate(2-) + CTP(3-) | intracellular | 2.7.7.60 | ispD [Tthe_0404] or MetaCyc_GHGH_422_MONOMER | -
dimethyallyl diphosphate:NADP+ oxidoreductase | Dimethylallyl diphosphate + H2O + NADP(+) <-> H(+) + NADPH + 1-hydroxy-2-methyl-2-(E)-butenyl 4-diphosphate | intracellular | 1.17.1.2 | TTHE_RS06760 [Tthe_1362] or MetaCyc_GHGH_1405_MONOMER | -
(E)-4-hydroxy-3-methylbut-2-en-1-yl-diphosphate:oxidized ferredoxin oxidoreductase (hydrating) | H(+) + 2-C-methyl-D-erythritol 2,4-cyclic diphosphate(2-) + 2 reduced ferredoxin <-> 2 oxidized ferredoxin + H2O + 1-hydroxy-2-methyl-2-(E)-butenyl 4-diphosphate | intracellular | 1.17.7.1 | ispG [Tthe_1416] or MetaCyc_GHGH_1459_MONOMER | -
R08210 | Dimethylallyl diphosphate + H2O + NAD(+) <-> H(+) + NADH(2-) + 1-hydroxy-2-methyl-2-(E)-butenyl 4-diphosphate | intracellular | 1.17.1.2 | TTHE_RS06760 [Tthe_1362] | -
isopentenyl-diphosphate:NAD(P)+ oxidoreductase | H2O + NADP(+) + Isopentenyl diphosphate <-> H(+) + NADPH + 1-hydroxy-2-methyl-2-(E)-butenyl 4-diphosphate | intracellular | 1.17.1.2 | TTHE_RS06760 [Tthe_1362] or MetaCyc_GHGH_1405_MONOMER | -
isopentenyl-diphosphate:NAD+ oxidoreductase | H2O + NAD(+) + Isopentenyl diphosphate <-> H(+) + NADH(2-) + 1-hydroxy-2-methyl-2-(E)-butenyl 4-diphosphate | intracellular | 1.17.1.2 | TTHE_RS06760 [Tthe_1362] | -
geranylgeranyl reductase | H(+) + Geranylgeranyl diphosphate + 3 NADPH <-> 3 NADP(+) + Phytyl diphosphate | intracellular | 1.3.1.83 | MetaCyc_GHGH_750_MONOMER | -
ATP:4-(Cytidine 5'-diphospho)-2-C-methyl-D-erythritol 2-phosphotransferase | H(+) + 4-CDP-2-C-methyl-D-erythritol 2-phosphate + ADP <-> 4-CDP-2-C-methyl-D-erythritol(2-) + ATP | intracellular | 2.7.1.148 | ispE [Tthe_0207] or MetaCyc_GHGH_221_MONOMER | -
2-Phospho-4-(cytidine 5'-diphospho)-2-C-methyl-D-erythritol CMP-lyase (cyclizing) | 4-CDP-2-C-methyl-D-erythritol 2-phosphate <-> 2-C-methyl-D-erythritol 2,4-cyclic diphosphate(2-) + CMP | intracellular | 4.6.1.12 | ispF [Tthe_0406] or MetaCyc_GHGH_424_MONOMER | -
CAAX protease | H2O + S-Farnesyl protein <-> a peptide + Protein C-terminal S-farnesyl-L-cysteine | intracellular | 3.4.22.-, 3.4.24.84 | TTHE_RS08205 [Tthe_1651] | -
Isopentenyl-diphosphate delta3-delta2-isomerase | Dimethylallyl diphosphate <-> Isopentenyl diphosphate | intracellular | 5.3.3.2 | - | -
GPPSYN-RXN | Dimethylallyl diphosphate + Isopentenyl diphosphate <-> Geranyl diphosphate + diphosphate(3-) | intracellular | 2.5.1.1, 2.5.1.10, 2.5.1.29 | TTHE_RS06515 [Tthe_1312] | -
Geranyl-diphosphate:isopentenyl-diphosphate geranyltrans-transferase | Geranyl diphosphate + Isopentenyl diphosphate <-> diphosphate(3-) + Farnesyl diphosphate | intracellular | 2.5.1.1, 2.5.1.10, 2.5.1.29 | TTHE_RS06515 [Tthe_1312] | -
(2E,6E)-farnesyl-diphosphate:isopentenyl-diphosphate cistransferase (adding 8 isopentenyl units) | Farnesyl diphosphate + 8 Isopentenyl diphosphate <-> 8 diphosphate(3-) + Undecaprenyl diphosphate | intracellular | 2.5.1.31 | uppS [Tthe_1252] or TTHE_RS07050 [Tthe_1420] or MetaCyc_GHGH_1295_MONOMER or MetaCyc_GHGH_1463_MONOMER | -
trans,trans-Farnesyl-diphosphate:isopentenyl-diphosphate farnesyltranstransferase | Farnesyl diphosphate + Isopentenyl diphosphate <-> diphosphate(3-) + Geranylgeranyl diphosphate | intracellular | 2.5.1.29 | TTHE_RS06515 [Tthe_1312] | -
(2E,6E)-farnesyl-diphosphate:isopentenyl-diphosphate farnesyltranstransferase (adding 4 isopentenyl units) | Farnesyl diphosphate + 4 Isopentenyl diphosphate <-> 4 diphosphate(3-) + all-trans-Heptaprenyl diphosphate | intracellular | 2.5.1.30 | TTHE_RS05300 [Tthe_1069] or TTHE_RS05305 [Tthe_1070] or MetaCyc_GHGH_1105_MONOMER | -

Genes: TTHE_RS08230, dxs, MetaCyc_GHGH_1357_MONOMER, dxr, MetaCyc_GHGH_1461_MONOMER, ispD, MetaCyc_GHGH_422_MONOMER, ispE, MetaCyc_GHGH_221_MONOMER, ispF, MetaCyc_GHGH_424_MONOMER, ispG, MetaCyc_GHGH_1459_MONOMER, TTHE_RS06760, MetaCyc_GHGH_1405_MONOMER, TTHE_RS06515, uppS, TTHE_RS07050, MetaCyc_GHGH_1295_MONOMER, MetaCyc_GHGH_1463_MONOMER, TTHE_RS05300, TTHE_RS05305, MetaCyc_GHGH_1105_MONOMER, TTHE_RS08205, MetaCyc_GHGH_750_MONOMER

Subsystem: Terpenoid backbone biosynthesis